Cardiolipin Biosynthesis CL(i-13:0/16:0/i-19:0/i-24:0) (SMP0315550)

Organism: Mus musculus
Category: Metabolite Pathway / Metabolic

Summary
Cardiolipin (CL) is an important component of the inner mitochondrial membrane where it constitutes about 20% of the total lipid composition. It is essential for the optimal function of numerous enzymes that are involved in mitochondrial energy metabolism (Wikipedia). Cardiolipin biosynthesis occurs mainly in the mitochondria, but there also exists an alternative synthesis route for CDP-diacylglycerol that takes place in the endoplasmic reticulum. This second route may supplement this pathway. All membrane-localized enzymes are coloured dark green in the image. First, dihydroxyacetone phosphate (or glycerone phosphate) from glycolysis is used by the cytosolic enzyme glycerol-3-phosphate dehydrogenase [NAD(+)] to synthesize sn-glycerol 3-phosphate. Second, the mitochondrial outer membrane enzyme glycerol-3-phosphate acyltransferase esterifies an acyl-group to the sn-1 position of sn-glycerol 3-phosphate to form 1-acyl-sn-glycerol 3-phosphate (lysophosphatidic acid or LPA). Third, the enzyme 1-acyl-sn-glycerol-3-phosphate acyltransferase converts LPA into phosphatidic acid (PA or 1,2-diacyl-sn-glycerol 3-phosphate) by esterifying an acyl-group to the sn-2 position of the glycerol backbone. PA is then transferred to the inner mitochondrial membrane to continue cardiolipin synthesis. Fourth, magnesium-dependent phosphatidate cytidylyltransferase catalyzes the conversion of PA into CDP-diacylglycerol. Fifth, CDP-diacylglycerol--glycerol-3-phosphate 3-phosphatidyltransferase synthesizes phosphatidylglycerophosphate (PGP). Sixth, phosphatidylglycerophosphatase and protein-tyrosine phosphatase dephosphorylates PGP to form phosphatidylglycerol (PG). Last, cardiolipin synthase catalyzes the synthesis of cardiolipin by transferring a phosphatidyl group from a second CDP-diacylglycerol to PG. It requires a divalent metal cation cofactor.

Reactions among these elements
1. Dihydroxyacetone phosphate + NADH => Glycerol 3-phosphate + NAD; catalysed by Glycerol-3-phosphate dehydrogenase [NAD(+)], cytoplasmic (Gpd1)
2. Isotridecanoyl-CoA + Glycerol 3-phosphate => Coenzyme A + LysoPA(i-13:0/0:0); catalysed by Glycerol-3-phosphate acyltransferase

Proteins
Glycerol-3-phosphate dehydrogenase [NAD(+)], cytoplasmic (Gpd1, P13707); Glycerol-3-phosphate dehydrogenase [NAD(+)], cytoplasmic (Gpd1, Q5DTS5); 1-Acyl-sn-glycerol-3-phosphate acyltransferase epsilon (Agpat5, Q9D1E8); 1-acyl-sn-glycerol-3-phosphate acyltransferase epsilon (Agpat5, Q8CGN6); Phosphatidate cytidylyltransferase 2 (Cds2, Q99L43); Phosphatidate cytidylyltransferase 2 (Cds2, Q6NSU1); CDP-diacylglycerol--glycerol-3-phosphate 3-phosphatidyltransferase, mitochondrial (Pgs1, Q8BHF7); CDP-diacylglycerol--glycerol-3-phosphate 3-phosphatidyltransferase, mitochondrial (Pgs1, Q8R4R7); Phosphatidylglycerophosphatase and protein-tyrosine phosphatase 1 (Ptpmt1, Q66GT5); Phosphatidylglycerophosphatase and protein-tyrosine phosphatase 1 (Ptpmt1, Q9D622); Glycerol-3-phosphate acyltransferase; Cardiolipin synthase

Genes in the diagram
Gpam, Crls1

Metabolites
CDP-DG(i-19:0/i-24:0); Coenzyme A; Cytidine monophosphate; Cytidine triphosphate; Dihydroxyacetone phosphate; Glycerol 3-phosphate; Hydrogen Ion; Isotridecanoyl-CoA; LysoPA(i-13:0/0:0); NAD; NADH; PG(16:0/16:0); Phosphate; Pyrophosphate; Water

References
PMID 3027100, PMID 3755721, PMID 3015943, PMID 1721057, PMID 16682971, PMID 16141072